One subsystem of Model Exported from COBRA Toolbox (emilpaulitz/PCM), a genome-scale metabolic model of an organism or community that the file does not name: 22 reactions and 10 genes.

reaction | equation | compartment | EC | gene rule | PMID
D-ribose-5-phosphate aldose-ketose-isomerase | D-Ribose 5-phosphate + 0.000129888 prot_G00714 -> Ribulose 5-phosphate | chloroplast | 5.3.1.6 | ATN13_3G13900 | -
D-ribose-5-phosphate aldose-ketose-isomerase (reversible) | Ribulose 5-phosphate + 0.00196342 prot_G00714 -> D-Ribose 5-phosphate | chloroplast | 5.3.1.6 | ATN13_3G13900 | -
D-sedoheptulose-7-phosphate:thiamin diphosphate glycolaldehydetransferase (reversible) | D-Ribose 5-phosphate + alpha,beta-Dihydroxyethyl-TPP + 0.173234 prot_G00441 -> ThPP, Thiamine pyrophosphate + 2 H+, proton + Sedoheptulose 7-phosphate | chloroplast | 2.2.1.1 | ATN13_2G44400 | -
D-xylulose-5-phosphate:thiamin diphosphate glycolaldehydetransferase; | ThPP, Thiamine pyrophosphate + 2 H+, proton + Xylulose 5-phosphate + 0.173234 prot_G00441 -> Glyceraldehyde 3-phosphate + alpha,beta-Dihydroxyethyl-TPP | chloroplast | 2.2.1.1 | ATN13_2G44400 | -
D-xylulose-5-phosphate:thiamin diphosphate glycolaldehydetransferase; (reversible) | Glyceraldehyde 3-phosphate + alpha,beta-Dihydroxyethyl-TPP + 0.173234 prot_G00441 -> ThPP, Thiamine pyrophosphate + 2 H+, proton + Xylulose 5-phosphate | chloroplast | 2.2.1.1 | ATN13_2G44400 | -
D-xylulose-5-phosphate:thiamin diphosphate glycolaldehydetransferase; | ThPP, Thiamine pyrophosphate + 2 H+, proton + Xylulose 5-phosphate + 0.173354 prot_G00661 -> Glyceraldehyde 3-phosphate + alpha,beta-Dihydroxyethyl-TPP | chloroplast | 2.2.1.1 | ATN13_3G55910 | -
D-xylulose-5-phosphate:thiamin diphosphate glycolaldehydetransferase; (reversible) | Glyceraldehyde 3-phosphate + alpha,beta-Dihydroxyethyl-TPP + 0.173354 prot_G00661 -> ThPP, Thiamine pyrophosphate + 2 H+, proton + Xylulose 5-phosphate | chloroplast | 2.2.1.1 | ATN13_3G55910 | -
D-sedoheptulose-7-phosphate:thiamin diphosphate glycolaldehydetransferase | ThPP, Thiamine pyrophosphate + 2 H+, proton + Sedoheptulose 7-phosphate + 0.173234 prot_G00441 -> D-Ribose 5-phosphate + alpha,beta-Dihydroxyethyl-TPP | chloroplast | 2.2.1.1 | ATN13_2G44400 | -
D-sedoheptulose-7-phosphate:thiamin diphosphate glycolaldehydetransferase (reversible) | D-Ribose 5-phosphate + alpha,beta-Dihydroxyethyl-TPP + 0.173354 prot_G00661 -> ThPP, Thiamine pyrophosphate + 2 H+, proton + Sedoheptulose 7-phosphate | chloroplast | 2.2.1.1 | ATN13_3G55910 | -
D-sedoheptulose-7-phosphate:thiamin diphosphate glycolaldehydetransferase | ThPP, Thiamine pyrophosphate + 2 H+, proton + Sedoheptulose 7-phosphate + 0.173354 prot_G00661 -> D-Ribose 5-phosphate + alpha,beta-Dihydroxyethyl-TPP | chloroplast | 2.2.1.1 | ATN13_3G55910 | -
alpha-D-Glucose 6-phosphate ketol-isomerase (reversible) | 2 H+, proton + beta-D-glucose 6-phosphate + 0.0348543 prot_G01160 -> alpha-D-Glucose 6-phosphate | chloroplast | 5.3.1.9, 5.1.3.15 | ATN13_4G31630 | -
alpha-D-Glucose 6-phosphate ketol-isomerase | alpha-D-Glucose 6-phosphate + 0.00797179 prot_G01160 -> 2 H+, proton + beta-D-glucose 6-phosphate | chloroplast | 5.3.1.9, 5.1.3.15 | ATN13_4G31630 | -
sedoheptulose-7-phosphate:D-glyceraldehyde-3-phosphate glyceronetransferase | 2 H+, proton + Glyceraldehyde 3-phosphate + Sedoheptulose 7-phosphate + 0.849979 prot_G01431 -> D-Fructose 6-phosphate + Erythrose 4-phosphate | chloroplast | 2.2.1.2 | ATN13_5G21230 | -
alpha-D-Glucose 6-phosphate ketol-isomerase (reversible) | D-Fructose 6-phosphate + 0.0239154 prot_G01160 -> alpha-D-Glucose 6-phosphate | chloroplast | 5.3.1.9 | ATN13_4G31630 | -
alpha-D-Glucose 6-phosphate ketol-isomerase | alpha-D-Glucose 6-phosphate + 0.00466817 prot_G01160 -> D-Fructose 6-phosphate | chloroplast | 5.3.1.9 | ATN13_4G31630 | -
sedoheptulose-7-phosphate:D-glyceraldehyde-3-phosphate glyceronetransferase (reversible) | D-Fructose 6-phosphate + Erythrose 4-phosphate + 0.495503 prot_G01431 -> 2 H+, proton + Glyceraldehyde 3-phosphate + Sedoheptulose 7-phosphate | chloroplast | 2.2.1.2 | ATN13_5G21230 | -
beta-D-glucose-6-phosphate:NADP+ 1-oxoreductase | NADP+ + beta-D-glucose 6-phosphate + 0.00204656 prot_G00352 -> NADPH + H+, proton + Glucono-delta-lactone-6-phosphate | chloroplast | 1.1.1.49 | ATN13_1G18320 | -
beta-D-glucose-6-phosphate:NADP+ 1-oxoreductase | NADP+ + beta-D-glucose 6-phosphate + 0.00196149 prot_G00327 -> NADPH + H+, proton + Glucono-delta-lactone-6-phosphate | chloroplast | 1.1.1.49 | ATN13_1G32600 | -
beta-D-glucose-6-phosphate:NADP+ 1-oxoreductase | NADP+ + beta-D-glucose 6-phosphate + 0.00195767 prot_G01395 -> NADPH + H+, proton + Glucono-delta-lactone-6-phosphate | chloroplast | 1.1.1.49 | ATN13_5G20940 | -
beta-D-glucose-6-phosphate:NADP+ 1-oxoreductase | NADP+ + beta-D-glucose 6-phosphate + 0.00190955 prot_G01209 -> NADPH + H+, proton + Glucono-delta-lactone-6-phosphate | chloroplast | 1.1.1.49 | ATN13_5G36270 | -
D-Ribulose-5-phosphate 3-epimerase (reversible) | Xylulose 5-phosphate + 0.000975235 prot_G01461 -> Ribulose 5-phosphate | chloroplast | 5.1.3.1 | ATN13_5G60290 | -
D-Ribulose-5-phosphate 3-epimerase | Ribulose 5-phosphate + 0.000975235 prot_G01461 -> Xylulose 5-phosphate | chloroplast | 5.1.3.1 | ATN13_5G60290 | -

Subsystem: Oxidative phosphate pentose cycle